One subsystem of AGORA2 Escherichia coli KTE177, a genome-scale metabolic model of Escherichia coli KTE177, version 2.01: 204 reactions and 74 genes (part 2 of 2).

104. anteisoheptadecanoyl-phosphatidylserine decarboxylase, EC 4.1.1.65
   proton + Phosphatidylserine (14-methyl-hexadecanoyl, anteiso-C17) → Carbon dioxide + Phosphatidylethanolamine (14-methyl-hexadecanoyl, anteiso-C17)  (cytosol)
   Genes: WKU_RS02095
   MetaNetX MNXR28690

105. isotetradecanoyl-glycerol-3-phosphate O-acyltransferase, EC 2.3.1.15
   Glycerol 3-phosphate + proton + fa1coa,Iso-C14:0 CoA Isotetradecanoyl-CoA → 1-isotetradecanoyl-sn-glycerol 3-phosphate (12-methyl-tridecanoyl, iso-C14) + Coenzyme A  (cytosol)
   Genes: (WKU_RS02715 or WP_001272796.1) or (WKU_RS17970 and WKU_RS07720)
   MetaNetX MNXR28664

106. isotetradecanoyl-1-acylglycerol-3-phosphate O-acyltransferase, EC 2.3.1.51
   1-isotetradecanoyl-sn-glycerol 3-phosphate (12-methyl-tridecanoyl, iso-C14) + fa1coa,Iso-C14:0 CoA Isotetradecanoyl-CoA → Coenzyme A + proton + 1,2-diisotetradecanoyl-sn-glycerol 3-phosphate (12-methyl-tridecanoyl, iso-C14)  (cytosol)
   Genes: WP_000965722.1 or WKU_RS25720 or WKU_RS07905 or WP_001309817.1
   MetaNetX MNXR28673

107. isotetradecanoyl-phosphatidate cytidylyltransferase, EC 2.7.7.41
   CTP + proton + 1,2-diisotetradecanoyl-sn-glycerol 3-phosphate (12-methyl-tridecanoyl, iso-C14) → CDP-1,2-diisotetradecanoylglycerol (12-methyl-tridecanoyl, iso-C14) + Diphosphate  (cytosol)
   Genes: WKU_RS16355 or WKU_RS22560 or WP_000922446.1
   MetaNetX MNXR80503

108. isotetradecanoyl-CDPdiacylglycerolsn-glycerol-3-phosphate 3-phosphatidyltransferase, EC 2.7.8.5
   CDP-1,2-diisotetradecanoylglycerol (12-methyl-tridecanoyl, iso-C14) + Glycerol 3-phosphate → CMP + proton + Phosphatidylglycerophosphate (12-methyltridecanoyl, iso-C14)  (cytosol)
   Genes: WP_001160187.1 or WKU_RS16360 or WKU_RS13740
   MetaNetX MNXR28718

109. isotetradecanoyl-Phosphatidylglycerophosphate phosphohydrolase, EC 3.1.3.27
   Water + Phosphatidylglycerophosphate (12-methyltridecanoyl, iso-C14) → Phosphatidylglycerol (12-methyltridecanoyl, iso-C14) + hydrogenphosphate  (cytosol)
   Genes: (WKU_RS21380 or WP_000154043.1) or (WP_001256552.1 or WKU_RS16955)
   MetaNetX MNXR28724

110. isotetradecanoyl-CDPdiacylglycerol-serine O-phosphatidyltransferase, EC 2.7.8.8
   CDP-1,2-diisotetradecanoylglycerol (12-methyl-tridecanoyl, iso-C14) + L-serine → CMP + proton + Phosphatidylserine (12-methyl-tridecanoyl, iso-C14)  (cytosol)
   Genes: WKU_RS10350
   MetaNetX MNXR28685

111. isotetradecanoyl-phosphatidylserine decarboxylase, EC 4.1.1.65
   proton + Phosphatidylserine (12-methyl-tridecanoyl, iso-C14) → Carbon dioxide + Phosphatidylethanolamine (12-methyl-tridecanoyl, iso-C14)  (cytosol)
   Genes: WKU_RS02095
   MetaNetX MNXR28691

112. isopentadecanoyl-glycerol-3-phosphate O-acyltransferase, EC 2.3.1.15
   Glycerol 3-phosphate + proton + fa3coa,Iso-C15:0 CoA Isopentadecanoyl-CoA → 1-isopentadecanoyl-sn-glycerol 3-phosphate (13-methyl-tetradecanoyl, iso-C15) + Coenzyme A  (cytosol)
   Genes: (WKU_RS02715 or WP_001272796.1) or (WKU_RS07720 and WKU_RS17970)
   MetaNetX MNXR28665

113. isopentadecanoyl-1-acylglycerol-3-phosphate O-acyltransferase, EC 2.3.1.51
   1-isopentadecanoyl-sn-glycerol 3-phosphate (13-methyl-tetradecanoyl, iso-C15) + fa3coa,Iso-C15:0 CoA Isopentadecanoyl-CoA → Coenzyme A + proton + 1,2-diisopentadecanoyl-sn-glycerol 3-phosphate (13-methyl-tetradecanoyl, iso-C15)  (cytosol)
   Genes: WP_000965722.1 or WKU_RS25720 or WKU_RS07905 or WP_001309817.1
   MetaNetX MNXR28674

114. isopentadecanoyl-phosphatidate cytidylyltransferase, EC 2.7.7.41
   CTP + proton + 1,2-diisopentadecanoyl-sn-glycerol 3-phosphate (13-methyl-tetradecanoyl, iso-C15) → CDP-1,2-diisopentadecanoylglycerol (13-methyl-tetradecanoyl, iso-C15) + Diphosphate  (cytosol)
   Genes: WP_000922446.1 or WKU_RS22560 or WKU_RS16355
   MetaNetX MNXR80504

115. isopentadecanoyl-CDPdiacylglycerolsn-glycerol-3-phosphate 3-phosphatidyltransferase, EC 2.7.8.5
   CDP-1,2-diisopentadecanoylglycerol (13-methyl-tetradecanoyl, iso-C15) + Glycerol 3-phosphate → CMP + proton + Phosphatidylglycerophosphate (13-methyltetradecanoyl, iso-C15)  (cytosol)
   Genes: WP_001160187.1 or WKU_RS16360 or WKU_RS13740
   MetaNetX MNXR28719

116. isopentadecanoyl-Phosphatidylglycerophosphate phosphohydrolase, EC 3.1.3.27
   Water + Phosphatidylglycerophosphate (13-methyltetradecanoyl, iso-C15) → Phosphatidylglycerol (13-methyltetradecanoyl, iso-C15) + hydrogenphosphate  (cytosol)
   Genes: (WKU_RS21380 or WP_000154043.1) or (WKU_RS16955 or WP_001256552.1)
   MetaNetX MNXR28725

117. isopentadecanoyl-CDPdiacylglycerol-serine O-phosphatidyltransferase, EC 2.7.8.8
   CDP-1,2-diisopentadecanoylglycerol (13-methyl-tetradecanoyl, iso-C15) + L-serine → CMP + proton + Phosphatidylserine (13-methyl-tetradecanoyl, iso-C15)  (cytosol)
   Genes: WKU_RS10350
   MetaNetX MNXR28686

118. isopentadecanoyl-phosphatidylserine decarboxylase, EC 4.1.1.65
   proton + Phosphatidylserine (13-methyl-tetradecanoyl, iso-C15) → Carbon dioxide + Phosphatidylethanolamine (13-methyl-tetradecanoyl, iso-C15)  (cytosol)
   Genes: WKU_RS02095
   MetaNetX MNXR28692

119. isohexadecanoyl-glycerol-3-phosphate O-acyltransferase, EC 2.3.1.15
   Glycerol 3-phosphate + proton + fa6coa,Iso-C16:0 CoA Isohexadecanoyl-CoA → 1-isohexadecanoyl-sn-glycerol 3-phosphate (14-methyl-pentadecanoyl, iso-C16) + Coenzyme A  (cytosol)
   Genes: (WP_001272796.1 or WKU_RS02715) or (WKU_RS17970 and WKU_RS07720)
   MetaNetX MNXR28667

120. isohexadecanoyl-1-acylglycerol-3-phosphate O-acyltransferase, EC 2.3.1.51
   1-isohexadecanoyl-sn-glycerol 3-phosphate (14-methyl-pentadecanoyl, iso-C16) + fa6coa,Iso-C16:0 CoA Isohexadecanoyl-CoA → Coenzyme A + proton + 1,2-diisohexadecanoyl-sn-glycerol 3-phosphate (14-methyl-pentadecanoyl, iso-C16)  (cytosol)
   Genes: WP_000965722.1 or WKU_RS25720 or WKU_RS07905 or WP_001309817.1
   MetaNetX MNXR28676

121. isohexadecanoyl-phosphatidate cytidylyltransferase, EC 2.7.7.41
   CTP + proton + 1,2-diisohexadecanoyl-sn-glycerol 3-phosphate (14-methyl-pentadecanoyl, iso-C16) → CDP-1,2-diisohexadecanoylglycerol (14-methyl-pentadecanoyl, iso-C16) + Diphosphate  (cytosol)
   Genes: WP_000922446.1 or WKU_RS22560 or WKU_RS16355
   MetaNetX MNXR80506

122. isohexadecanoyl-CDPdiacylglycerolsn-glycerol-3-phosphate 3-phosphatidyltransferase, EC 2.7.8.5
   CDP-1,2-diisohexadecanoylglycerol (14-methyl-pentadecanoyl, iso-C16) + Glycerol 3-phosphate → CMP + proton + Phosphatidylglycerophosphate (14-methylpentadecanoyl, iso-C16)  (cytosol)
   Genes: WKU_RS13740 or WKU_RS16360 or WP_001160187.1
   MetaNetX MNXR28721

123. isohexadecanoyl-Phosphatidylglycerophosphate phosphohydrolase, EC 3.1.3.27
   Water + Phosphatidylglycerophosphate (14-methylpentadecanoyl, iso-C16) → Phosphatidylglycerol (14-methylpentadecanoyl, iso-C16) + hydrogenphosphate  (cytosol)
   Genes: (WP_000154043.1 or WKU_RS21380) or (WKU_RS16955 or WP_001256552.1)
   MetaNetX MNXR28727

124. isohexadecanoyl-CDPdiacylglycerol-serine O-phosphatidyltransferase, EC 2.7.8.8
   CDP-1,2-diisohexadecanoylglycerol (14-methyl-pentadecanoyl, iso-C16) + L-serine → CMP + proton + Phosphatidylserine (14-methyl-pentadecanoyl, iso-C16)  (cytosol)
   Genes: WKU_RS10350
   MetaNetX MNXR28688

125. isohexadecanoyl-phosphatidylserine decarboxylase, EC 4.1.1.65
   proton + Phosphatidylserine (14-methyl-pentadecanoyl, iso-C16) → Carbon dioxide + Phosphatidylethanolamine (14-methyl-pentadecanoyl, iso-C16)  (cytosol)
   Genes: WKU_RS02095
   MetaNetX MNXR28694

126. isoheptadecanoyl-glycerol-3-phosphate O-acyltransferase, EC 2.3.1.15
   Glycerol 3-phosphate + fa11coa, Iso-C17:0 CoA Isoheptadecanoyl-CoA → 1-isoheptadecanoyl-sn-glycerol 3-phosphate (15-methyl-hexadecanoyl, iso-C17) + Coenzyme A  (cytosol)
   Genes: (WP_001272796.1 or WKU_RS02715) or (WKU_RS17970 and WKU_RS07720)
   MetaNetX MNXR28662

127. isoheptadecanoyl-1-acylglycerol-3-phosphate O-acyltransferase, EC 2.3.1.51
   1-isoheptadecanoyl-sn-glycerol 3-phosphate (15-methyl-hexadecanoyl, iso-C17) + fa11coa, Iso-C17:0 CoA Isoheptadecanoyl-CoA → Coenzyme A + 1,2-diisoheptadecanoyl-sn-glycerol 3-phosphate (15-methyl-hexadecanoyl, iso-C17)  (cytosol)
   Genes: WKU_RS25720 or WP_000965722.1 or WP_001309817.1 or WKU_RS07905
   MetaNetX MNXR28672

128. isoheptadecanoyl-phosphatidate cytidylyltransferase, EC 2.7.7.41
   CTP + proton + 1,2-diisoheptadecanoyl-sn-glycerol 3-phosphate (15-methyl-hexadecanoyl, iso-C17) → CDP-1,2-diisoheptadecanoylglycerol (15-methyl-hexadecanoyl, iso-C17) + Diphosphate  (cytosol)
   Genes: WKU_RS16355 or WKU_RS22560 or WP_000922446.1
   MetaNetX MNXR80501

129. isoheptadecanoyl-CDPdiacylglycerolsn-glycerol-3-phosphate 3-phosphatidyltransferase, EC 2.7.8.5
   CDP-1,2-diisoheptadecanoylglycerol (15-methyl-hexadecanoyl, iso-C17) + Glycerol 3-phosphate → CMP + proton + Phosphatidylglycerophosphate (15-methyl-hexadecanoyl, iso-C17)  (cytosol)
   Genes: WKU_RS16360 or WP_001160187.1 or WKU_RS13740
   MetaNetX MNXR28716

130. isoheptadecanoyl-Phosphatidylglycerophosphate phosphohydrolase, EC 3.1.3.27
   Water + Phosphatidylglycerophosphate (15-methyl-hexadecanoyl, iso-C17) → Phosphatidylglycerol (15-methyl-hexadecanoyl, iso-C17) + hydrogenphosphate  (cytosol)
   Genes: (WP_000154043.1 or WKU_RS21380) or (WKU_RS16955 or WP_001256552.1)
   MetaNetX MNXR28722

131. isoheptadecanoyl-CDPdiacylglycerol-serine O-phosphatidyltransferase, EC 2.7.8.8
   CDP-1,2-diisoheptadecanoylglycerol (15-methyl-hexadecanoyl, iso-C17) + L-serine → CMP + proton + Phosphatidylserine (15-methyl-hexadecanoyl, iso-C17)  (cytosol)
   Genes: WKU_RS10350
   MetaNetX MNXR28683

132. isoheptadecanoyl-phosphatidylserine decarboxylase, EC 4.1.1.65
   proton + Phosphatidylserine (15-methyl-hexadecanoyl, iso-C17) → Carbon dioxide + Phosphatidylethanolamine (15-methyl-hexadecanoyl, iso-C17)  (cytosol)
   Genes: WKU_RS02095
   MetaNetX MNXR28689

133. Glycerol-3-Phosphate Dehydrogenase (NAD), EC 1.1.1.94
   Glycerol 3-phosphate + Nicotinamide adenine dinucleotide ⇌ Dihydroxyacetone phosphate + proton + Nicotinamide adenine dinucleotide - reduced  (cytosol)
   Genes: WKU_RS04865 or WKU_RS04865
   MetaNetX MNXR2438

134. Alkaline Phosphatase, EC 3.1.3.1
   Dihydroxyacetone phosphate + Water → glycerone + hydrogenphosphate  (cytosol)
   Genes: (WKU_RS21555 or WP_000814390.1) or WP_000114248.1
   MetaNetX MNXR662

135. Acyl-CoA:glycerone-phosphate O-acyltransferase
   Acyl coenzyme A + Dihydroxyacetone phosphate ⇌ 1-acylglycerone 3-phosphate(2-) + Coenzyme A + proton  (cytosol)
   Genes: WKU_RS02885 or WP_001122787.1

136. glycerol-3-phosphate dehydrogenase (NADP), EC 1.1.1.94
   Glycerol 3-phosphate + Nicotinamide adenine dinucleotide phosphate → Dihydroxyacetone phosphate + proton + Nicotinamide adenine dinucleotide phosphate - reduced  (cytosol)
   Genes: WKU_RS04865 or WKU_RS04865
   Rhea 11099; KEGG R00844; MetaNetX MNXR99877

137. glycerol-3-phosphate dehydrogenase (ubiquinone-8), EC 1.1.99.5
   Glycerol 3-phosphate + Ubiquinone-8 → Dihydroxyacetone phosphate + Ubiquinol-8  (cytosol)
   Genes: WP_000448129.1
   MetaNetX MNXR69074

138. glycerol-3-phosphate dehydrogenase (menaquinone-8), EC 1.1.99.5
   Glycerol 3-phosphate + Menaquinone 8 → Dihydroxyacetone phosphate + Menaquinol 8  (cytosol)
   Genes: WKU_RS06070 or (WKU_RS12060 and (WP_001209956.1 or WKU_RS12055))
   MetaNetX MNXR26706

139. glycerol-3-phosphate dehydrogenase (demethylmenaquinone-8), EC 1.1.99.5
   2-Demethylmenaquinone 8 + Glycerol 3-phosphate → 2-Demethylmenaquinol 8 + Dihydroxyacetone phosphate  (cytosol)
   Genes: WKU_RS06070 or ((WKU_RS12055 or WP_001209956.1) and WKU_RS12060)
   MetaNetX MNXR69075

140. glycerol 3 phosphate dehydrogenase FAD irreversible
   Flavin adenine dinucleotide oxidized + Glycerol 3-phosphate → Dihydroxyacetone phosphate + Flavin adenine dinucleotide reduced  (cytosol)
   Genes: (WP_001209956.1 or WKU_RS12055) or WKU_RS06070 or WKU_RS12060 or WP_000448129.1

141. Phosphatidylserine syntase (n-C14:0), EC 2.7.8.8
   CDP-1,2-ditetradecanoylglycerol + L-serine → CMP + proton + phosphatidylserine (ditetradecanoyl, n-C14:0)  (cytosol)
   Genes: WKU_RS10350
   MetaNetX MNXR69813

142. Phosphatidylserine decarboxylase (n-C14:0), EC 4.1.1.65
   proton + phosphatidylserine (ditetradecanoyl, n-C14:0) → Carbon dioxide + phosphatidylethanolamine (ditetradecanoyl, n-C14:0)  (cytosol)
   Genes: WKU_RS02095
   MetaNetX MNXR69802

143. N-Acyl-L-amino-acid amidohydrolase
   N-Acyl-L-amino acid + Water ⇌ R total + proton + L-2-Amino acid  (cytosol)
   Genes: WP_001277792.1

144. 6-carboxyhexanoate-CoA ligase, EC 6.2.1.14
   ATP + Coenzyme A + Pimelate → AMP + Pimeloyl-CoA + Diphosphate  (cytosol)
   MetaNetX MNXR1141

145. diacylglycerol kinase (n-C12:0), EC 2.7.1.107
   1,2-Diacyl-sn-glycerol (didodecanoyl, n-C12:0) + ATP → ADP + proton + 1,2-didodecanoyl-sn-glycerol 3-phosphate  (cytosol)
   Genes: WKU_RS02710 or WP_000002913.1
   MetaNetX MNXR94179

146. diacylglycerol kinase (n-C14:0), EC 2.7.1.107
   1,2-Diacyl-sn-glycerol (ditetradecanoyl, n-C14:0) + ATP → ADP + proton + 1,2-ditetradecanoyl-sn-glycerol 3-phosphate  (cytosol)
   Genes: WKU_RS02710 or WP_000002913.1
   MetaNetX MNXR94180

147. diacylglycerol kinase (n-C14:1), EC 2.7.1.107
   1,2-Diacyl-sn-glycerol (ditetradec-7-enoyl, n-C14:1) + ATP → ADP + proton + 1,2-ditetradec-7-enoyl-sn-glycerol 3-phosphate  (cytosol)
   Genes: WKU_RS02710 or WP_000002913.1
   MetaNetX MNXR94181

148. diacylglycerol kinase (n-C16:0), EC 2.7.1.107
   1,2-Diacyl-sn-glycerol (dihexadecanoyl, n-C16:0) + ATP → ADP + proton + 1,2-dihexadecanoyl-sn-glycerol 3-phosphate  (cytosol)
   Genes: WP_000002913.1 or WKU_RS02710
   MetaNetX MNXR82117

149. diacylglycerol kinase (n-C16:1), EC 2.7.1.107
   1,2-Diacyl-sn-glycerol (dihexadec-9-enoyl, n-C16:1) + ATP → ADP + proton + 1,2-dihexadec-9-enoyl-sn-glycerol 3-phosphate  (cytosol)
   Genes: WP_000002913.1 or WKU_RS02710
   MetaNetX MNXR94182

150. diacylglycerol kinase (n-C18:0), EC 2.7.1.107
   1,2-Diacyl-sn-glycerol (dioctadecanoyl, n-C18:0) + ATP → ADP + proton + 1,2-dioctadecanoyl-sn-glycerol 3-phosphate  (cytosol)
   Genes: WP_000002913.1 or WKU_RS02710
   MetaNetX MNXR94183

151. diacylglycerol kinase (n-C18:1), EC 2.7.1.107
   1,2-Diacyl-sn-glycerol (dioctadec-11-enoyl, n-C18:1) + ATP → ADP + proton + 1,2-dioctadec-11-enoyl-sn-glycerol 3-phosphate  (cytosol)
   Genes: WP_000002913.1 or WKU_RS02710
   MetaNetX MNXR94184

152. Ethanolamine-Phosphate Cytidylyltransferase, EC 2.7.7.14
   (2-Aminoethyl)phosphonate + CTP + proton → CMP-2-aminoethylphosphonate + Diphosphate  (cytosol)
   Genes: WKU_RS20135

153. Glycerophosphodiester Phosphodiesterase (Glycerophosphocholine), EC 3.1.4.2, 3.1.4.46
   sn-Glycero-3-phosphocholine + Water → Choline + Glycerol 3-phosphate + proton  (cytosol)
   Genes: (WKU_RS05940 or WP_000073586.1 or WP_000779113.1) or WKU_RS12070
   Rhea 16064; KEGG R01030; MetaNetX MNXR100410

154. Choline dehydrogenase (NADP)
   Choline + Nicotinamide adenine dinucleotide phosphate ⇌ betaine aldehyde + proton + Nicotinamide adenine dinucleotide phosphate - reduced  (cytosol)
   Genes: WKU_RS17140 or WKU_RS01575 or WKU_RS21790 or WKU_RS16010 or WP_000645191.1 or WP_001058802.1 or WKU_RS04965 or WP_001362455.1

155. Phosphatidylcholine:Sterol O-Acyltransferase, EC 2.3.1.43
   cholesterol + Phosphatidylcholine → lysophosphatidylcholine + cholesterol ester  (cytosol)
   Genes: WKU_RS19460 or WP_000524970.1 or WP_000118805.1
   Rhea 21207; KEGG R02114

156. Lysolecithin 2,3-acylmutase
   2-Acyl-Sn-Glycero-3-Phosphocholine ⇌ lysophosphatidylcholine  (cytosol)
   Genes: WP_000071137.1 or WKU_RS07155

157. anteisoheptadecanoyl-Diacylglycerol kinase, EC 2.7.1.107
   1,2-Dianteisoheptadecanoyl-sn-glycerol + ATP → ADP + proton + 1,2-dianteisoheptadecanoyl-sn-glycerol 3-phosphate (14-methyl-hexadecanoyl, anteiso-C17)  (cytosol)
   Genes: WP_000002913.1 or WKU_RS02710
   MetaNetX MNXR28711

158. anteisopentadecanoyl-Diacylglycerol kinase, EC 2.7.1.107
   1,2-Dianteisopentadecanoyl-sn-glycerol + ATP → ADP + proton + 1,2-dianteisopentadecanoyl-sn-glycerol 3-phosphate (12-methyl-tetradecanoyl, anteiso-C15)  (cytosol)
   Genes: WP_000002913.1 or WKU_RS02710
   MetaNetX MNXR28714

159. isoheptadecanoyl-Diacylglycerol kinase, EC 2.7.1.107
   1,2-Diisoheptadecanoyl-sn-glycerol + ATP → ADP + proton + 1,2-diisoheptadecanoyl-sn-glycerol 3-phosphate (15-methyl-hexadecanoyl, iso-C17)  (cytosol)
   Genes: WKU_RS02710 or WP_000002913.1
   MetaNetX MNXR28710

160. isohexadecanoyl-Diacylglycerol kinase, EC 2.7.1.107
   1,2-Diisohexadecanoyl-sn-glycerol + ATP → ADP + proton + 1,2-diisohexadecanoyl-sn-glycerol 3-phosphate (14-methyl-pentadecanoyl, iso-C16)  (cytosol)
   Genes: WP_000002913.1 or WKU_RS02710
   MetaNetX MNXR28715

161. isopentadecanoyl-Diacylglycerol kinase, EC 2.7.1.107
   1,2-Diisopentadecanoyl-sn-glycerol + ATP → ADP + proton + 1,2-diisopentadecanoyl-sn-glycerol 3-phosphate (13-methyl-tetradecanoyl, iso-C15)  (cytosol)
   Genes: WKU_RS02710 or WP_000002913.1
   MetaNetX MNXR28713

162. isotetradecanoyl-Diacylglycerol kinase, EC 2.7.1.107
   1,2-Diisotetradecanoyl-sn-glycerol + ATP → ADP + proton + 1,2-diisotetradecanoyl-sn-glycerol 3-phosphate (12-methyl-tridecanoyl, iso-C14)  (cytosol)
   Genes: WP_000002913.1 or WKU_RS02710
   MetaNetX MNXR28712

163. Lysophospholipase L1 (2-acylglycerophosphoethanolamine, n-C12:0), EC 3.1.1.5
   1-Acyl-sn-glycero-3-phosphoethanolamine (n-C12:0) + Water → laurate + sn-Glycero-3-phosphoethanolamine + proton  (cytosol)
   Genes: WKU_RS03790 or WP_000487648.1
   MetaNetX MNXR94194

164. Glycerophosphodiester phosphodiesterase (Glycerophosphoethanolamine), EC 3.1.4.46
   sn-Glycero-3-phosphoethanolamine + Water → Ethanolamine + Glycerol 3-phosphate + proton  (cytosol)
   Genes: (WKU_RS05940 or WP_000779113.1 or WP_000073586.1) or WKU_RS12070
   MetaNetX MNXR2803

165. Lysophospholipase L1 (2-acylglycerophosphoethanolamine, n-C14:0), EC 3.1.1.5
   1-Acyl-sn-glycero-3-phosphoethanolamine (n-C14:0) + Water → sn-Glycero-3-phosphoethanolamine + proton + tetradecanoate (n-C14:0)  (cytosol)
   Genes: WP_000487648.1 or WKU_RS03790
   MetaNetX MNXR3277

166. Lysophospholipase L1 (2-acylglycerophosphoethanolamine, n-C14:1), EC 3.1.1.5
   1-Acyl-sn-glycero-3-phosphoethanolamine (n-C14:1) + Water → sn-Glycero-3-phosphoethanolamine + proton + tetradecenoate (n-C14:1)  (cytosol)
   Genes: WP_000487648.1 or WKU_RS03790
   MetaNetX MNXR94195

167. Lysophospholipase L1 (2-acylglycerophosphoethanolamine, n-C16:0), EC 3.1.1.5
   1-Acyl-sn-glycero-3-phosphoethanolamine (n-C16:0) + Water → sn-Glycero-3-phosphoethanolamine + proton + Hexadecanoate (n-C16:0)  (cytosol)
   Genes: WP_000487648.1 or WKU_RS03790
   MetaNetX MNXR3279

168. Lysophospholipase L1 (2-acylglycerophosphoethanolamine, n-C16:1), EC 3.1.1.5
   1-Acyl-sn-glycero-3-phosphoethanolamine (n-C16:1) + Water → sn-Glycero-3-phosphoethanolamine + proton + Hexadecenoate (n-C16:1)  (cytosol)
   Genes: WKU_RS03790 or WP_000487648.1
   MetaNetX MNXR94196

169. Lysophospholipase L1 (2-acylglycerophosphoethanolamine, n-C18:0), EC 3.1.1.5
   1-Acyl-sn-glycero-3-phosphoethanolamine (n-C18:0) + Water → sn-Glycero-3-phosphoethanolamine + proton + octadecanoate (n-C18:0)  (cytosol)
   Genes: WP_000487648.1 or WKU_RS03790
   MetaNetX MNXR80382

170. Lysophospholipase L1 (2-acylglycerophosphoethanolamine, n-C18:1), EC 3.1.1.5
   1-Acyl-sn-glycero-3-phosphoethanolamine (n-C18:1) + Water → sn-Glycero-3-phosphoethanolamine + proton + octadecenoate (n-C18:1)  (cytosol)
   Genes: WP_000487648.1 or WKU_RS03790
   MetaNetX MNXR80383

171. Lysophospholipase L1 (2-acylglycerophosphoglycerol, n-C12:0), EC 3.1.1.5
   1-Acyl-sn-glycero-3-phosphoglycerol (n-C12:0) + Water → laurate + Glycerophosphoglycerol + proton  (cytosol)
   Genes: WP_000487648.1 or WKU_RS03790
   MetaNetX MNXR94197

172. Glycerophosphodiester phosphodiesterase (Glycerophosphoglycerol), EC 3.1.4.46
   Glycerophosphoglycerol + Water → Glycerol 3-phosphate + Glycerol + proton  (cytosol)
   Genes: (WP_000779113.1 or WP_000073586.1 or WKU_RS05940) or WKU_RS12070
   MetaNetX MNXR69183

173. Lysophospholipase L1 (2-acylglycerophosphoglycerol, n-C14:0), EC 3.1.1.5
   1-Acyl-sn-glycero-3-phosphoglycerol (n-C14:0) + Water → Glycerophosphoglycerol + proton + tetradecanoate (n-C14:0)  (cytosol)
   Genes: WKU_RS03790 or WP_000487648.1
   MetaNetX MNXR94198

174. Lysophospholipase L1 (2-acylglycerophosphoglycerol, n-C14:1), EC 3.1.1.5
   1-Acyl-sn-glycero-3-phosphoglycerol (n-C14:1) + Water → Glycerophosphoglycerol + proton + tetradecenoate (n-C14:1)  (cytosol)
   Genes: WKU_RS03790 or WP_000487648.1
   MetaNetX MNXR94199

175. Lysophospholipase L1 (2-acylglycerophosphoglycerol, n-C16:0), EC 3.1.1.5
   1-Acyl-sn-glycero-3-phosphoglycerol (n-C16:0) + Water → Glycerophosphoglycerol + proton + Hexadecanoate (n-C16:0)  (cytosol)
   Genes: WP_000487648.1 or WKU_RS03790
   MetaNetX MNXR94200

176. Lysophospholipase L1 (2-acylglycerophosphoglycerol, n-C16:1), EC 3.1.1.5
   1-Acyl-sn-glycero-3-phosphoglycerol (n-C16:1) + Water → Glycerophosphoglycerol + proton + Hexadecenoate (n-C16:1)  (cytosol)
   Genes: WP_000487648.1 or WKU_RS03790
   MetaNetX MNXR94201

177. Lysophospholipase L1 (2-acylglycerophosphoglycerol, n-C18:0), EC 3.1.1.5
   1-Acyl-sn-glycero-3-phosphoglycerol (n-C18:0) + Water → Glycerophosphoglycerol + proton + octadecanoate (n-C18:0)  (cytosol)
   Genes: WKU_RS03790 or WP_000487648.1
   MetaNetX MNXR94202

178. Lysophospholipase L1 (2-acylglycerophosphoglycerol, n-C18:1), EC 3.1.1.5
   1-Acyl-sn-glycero-3-phosphoglycerol (n-C18:1) + Water → Glycerophosphoglycerol + proton + octadecenoate (n-C18:1)  (cytosol)
   Genes: WKU_RS03790 or WP_000487648.1
   MetaNetX MNXR69346

179. Lysophospholipase L2 (2-acylglycerophosphotidate, n-C12:0), EC 3.1.1.5
   2-dodecanoyl-sn-glycerol 3-phosphate + Water → laurate + Glycerol 3-phosphate + 2 proton  (cytosol)
   Genes: WP_000487648.1 or WKU_RS03790
   MetaNetX MNXR69347

180. Lysophospholipase L2 (2-acylglycerophosphotidate, n-C14:0), EC 3.1.1.5
   2-tetradecanoyl-sn-glycerol 3-phosphate + Water → Glycerol 3-phosphate + 2 proton + tetradecanoate (n-C14:0)  (cytosol)
   Genes: WP_000487648.1 or WKU_RS03790
   MetaNetX MNXR69348

181. Lysophospholipase L2 (2-acylglycerophosphotidate, n-C14:1), EC 3.1.1.5
   2-tetradec-7-enoyl-sn-glycerol 3-phosphate + Water → Glycerol 3-phosphate + 2 proton + tetradecenoate (n-C14:1)  (cytosol)
   Genes: WP_000487648.1 or WKU_RS03790
   MetaNetX MNXR69349

182. Lysophospholipase L2 (2-acylglycerophosphotidate, n-C16:0), EC 3.1.1.5
   2-hexadecanoyl-sn-glycerol 3-phosphate + Water → Glycerol 3-phosphate + 2 proton + Hexadecanoate (n-C16:0)  (cytosol)
   Genes: WP_000487648.1 or WKU_RS03790
   MetaNetX MNXR83224

183. Lysophospholipase L2 (2-acylglycerophosphotidate, n-C16:1), EC 3.1.1.5
   2-hexadec-9-enoyl-sn-glycerol 3-phosphate + Water → Glycerol 3-phosphate + 2 proton + Hexadecenoate (n-C16:1)  (cytosol)
   Genes: WP_000487648.1 or WKU_RS03790
   MetaNetX MNXR80385

184. Lysophospholipase L2 (2-acylglycerophosphotidate, n-C18:0), EC 3.1.1.5
   2-octadecanoyl-sn-glycerol 3-phosphate + Water → Glycerol 3-phosphate + 2 proton + octadecanoate (n-C18:0)  (cytosol)
   Genes: WP_000487648.1 or WKU_RS03790
   MetaNetX MNXR83225

185. Lysophospholipase L2 (2-acylglycerophosphotidate, n-C18:1), EC 3.1.1.5
   2-octadec-11-enoyl-sn-glycerol 3-phosphate + Water → Glycerol 3-phosphate + 2 proton + octadecenoate (n-C18:1)  (cytosol)
   Genes: WKU_RS03790 or WP_000487648.1
   MetaNetX MNXR69352

186. Lysophospholipase L2 (2-acylglycerophosphoethanolamine, n-C12:0), EC 3.1.1.5
   2-Acyl-sn-glycero-3-phosphoethanolamine (n-C12:0) + Water → laurate + sn-Glycero-3-phosphoethanolamine + proton  (cytosol)
   Genes: WP_000487648.1 or WKU_RS03790
   MetaNetX MNXR94217

187. Lysophospholipase L2 (2-acylglycerophosphoethanolamine, n-C14:0), EC 3.1.1.5
   2-Acyl-sn-glycero-3-phosphoethanolamine (n-C14:0) + Water → sn-Glycero-3-phosphoethanolamine + proton + tetradecanoate (n-C14:0)  (cytosol)
   Genes: WKU_RS03790 or WP_000487648.1
   MetaNetX MNXR3312

188. Lysophospholipase L2 (2-acylglycerophosphoethanolamine, n-C14:1), EC 3.1.1.5
   2-Acyl-sn-glycero-3-phosphoethanolamine (n-C14:1) + Water → sn-Glycero-3-phosphoethanolamine + proton + tetradecenoate (n-C14:1)  (cytosol)
   Genes: WKU_RS03790 or WP_000487648.1
   MetaNetX MNXR94218

189. Lysophospholipase L2 (2-acylglycerophosphoethanolamine, n-C16:0), EC 3.1.1.5
   2-Acyl-sn-glycero-3-phosphoethanolamine (n-C16:0) + Water → sn-Glycero-3-phosphoethanolamine + proton + Hexadecanoate (n-C16:0)  (cytosol)
   Genes: WP_000487648.1 or WKU_RS03790
   MetaNetX MNXR69370

190. Lysophospholipase L2 (2-acylglycerophosphoethanolamine, n-C16:1), EC 3.1.1.5
   2-Acyl-sn-glycero-3-phosphoethanolamine (n-C16:1) + Water → sn-Glycero-3-phosphoethanolamine + proton + Hexadecenoate (n-C16:1)  (cytosol)
   Genes: WKU_RS03790 or WP_000487648.1
   MetaNetX MNXR94219

191. Lysophospholipase L2 (2-acylglycerophosphoethanolamine, n-C18:0), EC 3.1.1.5
   2-Acyl-sn-glycero-3-phosphoethanolamine (n-C18:0) + Water → sn-Glycero-3-phosphoethanolamine + proton + octadecanoate (n-C18:0)  (cytosol)
   Genes: WP_000487648.1 or WKU_RS03790
   MetaNetX MNXR69371

192. Lysophospholipase L2 (2-acylglycerophosphoethanolamine, n-C18:1), EC 3.1.1.5
   2-Acyl-sn-glycero-3-phosphoethanolamine (n-C18:1) + Water → sn-Glycero-3-phosphoethanolamine + proton + octadecenoate (n-C18:1)  (cytosol)
   Genes: WKU_RS03790 or WP_000487648.1
   MetaNetX MNXR94220

193. Lysophospholipase L2 (2-acylglycerophosphoglycerol, n-C12:0), EC 3.1.1.5
   2-Acyl-sn-glycero-3-phosphoglycerol (n-C12:0) + Water → laurate + Glycerophosphoglycerol + proton  (cytosol)
   Genes: WP_000487648.1 or WKU_RS03790
   MetaNetX MNXR94221

194. Lysophospholipase L2 (2-acylglycerophosphoglycerol, n-C14:0), EC 3.1.1.5
   2-Acyl-sn-glycero-3-phosphoglycerol (n-C14:0) + Water → Glycerophosphoglycerol + proton + tetradecanoate (n-C14:0)  (cytosol)
   Genes: WKU_RS03790 or WP_000487648.1
   MetaNetX MNXR94222

195. Lysophospholipase L2 (2-acylglycerophosphoglycerol, n-C14:1), EC 3.1.1.5
   2-Acyl-sn-glycero-3-phosphoglycerol (n-C14:1) + Water → Glycerophosphoglycerol + proton + tetradecenoate (n-C14:1)  (cytosol)
   Genes: WP_000487648.1 or WKU_RS03790
   MetaNetX MNXR94223

196. Lysophospholipase L2 (2-acylglycerophosphoglycerol, n-C16:0), EC 3.1.1.5
   2-Acyl-sn-glycero-3-phosphoglycerol (n-C16:0) + Water → Glycerophosphoglycerol + proton + Hexadecanoate (n-C16:0)  (cytosol)
   Genes: WP_000487648.1 or WKU_RS03790
   MetaNetX MNXR94224

197. Lysophospholipase L2 (2-acylglycerophosphoglycerol, n-C16:1), EC 3.1.1.5
   2-Acyl-sn-glycero-3-phosphoglycerol (n-C16:1) + Water → Glycerophosphoglycerol + proton + Hexadecenoate (n-C16:1)  (cytosol)
   Genes: WP_000487648.1 or WKU_RS03790
   MetaNetX MNXR94225

198. Lysophospholipase L2 (2-acylglycerophosphoglycerol, n-C18:0), EC 3.1.1.5
   2-Acyl-sn-glycero-3-phosphoglycerol (n-C18:0) + Water → Glycerophosphoglycerol + proton + octadecanoate (n-C18:0)  (cytosol)
   Genes: WP_000487648.1 or WKU_RS03790
   MetaNetX MNXR94226

199. Lysophospholipase L2 (2-acylglycerophosphoglycerol, n-C18:1), EC 3.1.1.5
   2-Acyl-sn-glycero-3-phosphoglycerol (n-C18:1) + Water → Glycerophosphoglycerol + proton + octadecenoate (n-C18:1)  (cytosol)
   Genes: WKU_RS03790 or WP_000487648.1
   MetaNetX MNXR94227

200. Serine-phosphoethanolamine ethanolaminephosphohydrolase
   Water + Serine phosphoethanolamine ⇌ O-phosphonatoethanaminium(1-) + proton + L-serine  (cytosol)
   Genes: WKU_RS07840

201. Phosphoethanolamine Cytidyltransferase, EC 2.7.7.14
   CTP + O-phosphonatoethanaminium(1-) + proton → CDP-ethanolamine(1-) + Diphosphate  (cytosol)
   Genes: WKU_RS20135
   Rhea 24595; KEGG R02038; MetaNetX MNXR102498

202. Alkyl Acylglycerol Phosphoethanolamine Transferase
   1-alkyl 2-acylglycerol + CDP-ethanolamine(1-) + proton → 1-alkyl 2-acylglycerol 3-phosphoethanolamine + CMP + Water  (cytosol)
   Genes: WP_000964122.1 or WKU_RS22980

203. S-Adenosyl-L-Methionine:Ethanolamine-Phosphate N-Methyltransferase, EC 2.1.1.103
   S-Adenosyl-L-methionine + O-phosphonatoethanaminium(1-) ⇌ N-methylethanolaminium phosphate(1-) + S-Adenosyl-L-homocysteine + proton  (cytosol)
   Genes: WP_001547046.1
   KEGG R02037; MetaNetX MNXR105345

204. CTP:N-methylethanolamine-phosphate cytidylyltransferase
   N-methylethanolaminium phosphate(1-) + CTP + proton ⇌ CDP-N-methylethanolamine + Diphosphate  (cytosol)
   Genes: WP_000246141.1 or WKU_RS09695

Subsystem: Glycerophospholipid metabolism